One subsystem of BH (cumbof/muODE), a genome-scale metabolic model of an organism or community that the file does not name: 84 reactions and 7 genes.

- ATP + H2CO3 + Propionyl-CoA => Phosphate + H+ + ADP + D-methylmalonyl-CoA in the cytosol. Propanoyl-CoA:carbon-dioxide ligase (ADP-forming) (EC 6.4.1.3), encoded by CP136423_1_1707.
- H+ + NADH + (2E)-Dodecenoyl-[acp] => NAD + Dodecanoyl-ACP in the cytosol. Dodecanoyl-[acyl-carrier protein]:malonyl-CoA C-acyltransferase(decarboxylating, oxoacyl- and enoyl-reducing) (EC 1.3.1.9), encoded by CP136423_1_1333.
- H+ + Dodecanoyl-ACP + Malonyl-acyl-carrierprotein- => CO2 + 3-oxotetradecanoyl-acp + ACP in the cytosol. dodecanoyl-[acyl-carrier-protein]:malonyl-[acyl-carrier-protein] C-acyltransferase (decarboxylating) (EC 2.3.1.179, 2.3.1.41), encoded by CP136423_1_1289 or CP136423_1_2053 or CP136423_1_2054.
- NADP + HMA <=> H+ + NADPH + 3-oxotetradecanoyl-acp in the cytosol. (3R)-3-Hydroxytetradecanoyl-[acyl-carrier-protein]:NADP+ oxidoreductase (EC 1.1.1.100), encoded by CP136423_1_2054.
- Acetyl-CoA + ACP <=> CoA + Acetyl-ACP in the cytosol. acetyl-CoA:[acyl-carrier-protein] S-acetyltransferase (EC 2.3.1.180), encoded by CP136423_1_1289 or CP136423_1_2054.
- H+ + Malonyl-acyl-carrierprotein- + Acetyl-ACP => CO2 + Acetoacetyl-ACP + ACP in the cytosol. Acyl-[acyl-carrier-protein]:malonyl-[acyl-carrier-protein] C-acyltransferase (decarboxylating) (EC 2.3.1.179, 2.3.1.41), encoded by CP136423_1_1289 or CP136423_1_2053 or CP136423_1_2054.
- NADP + (R)-3-Hydroxybutanoyl-[acyl-carrier protein] <=> H+ + NADPH + Acetoacetyl-ACP in the cytosol. (3R)-3-Hydroxybutanoyl-[acyl-carrier protein]:NADP+ oxidoreductase (EC 1.1.1.100), encoded by CP136423_1_2054.
- Malonyl-CoA + ACP => CoA + Malonyl-acyl-carrierprotein- in the cytosol. Malonyl-CoA:[acyl-carrier-protein] S-malonyltransferase (EC 2.3.1.39), encoded by CP136423_1_2054 or CP136423_1_2055.
- H+ + Octanoyl-ACP + Malonyl-acyl-carrierprotein- => CO2 + 3-oxodecanoyl-acp + ACP in the cytosol. Octanoyl-[acyl-carrier protein]:malonyl-[acyl-carrier-protein] C-acyltransferase (decarboxylating) (EC 2.3.1.179, 2.3.1.41), encoded by CP136423_1_1289 or CP136423_1_2053 or CP136423_1_2054.
- H+ + NADPH + 3-oxodecanoyl-acp => NADP + (R)-3-Hydroxydecanoyl-[acyl-carrier protein] in the cytosol. (3R)-3-Hydroxydecanoyl-[acyl-carrier-protein]:NADP+ oxidoreductase (EC 1.1.1.100), encoded by CP136423_1_2054.
- (R)-3-Hydroxydecanoyl-[acyl-carrier protein] <=> H2O + (2E)-Decenoyl-[acp] in the cytosol. (3R)-3-Hydroxybutanoyl-[acyl-carrier-protein] hydro-lyase (EC 2.3.1.85, 2.3.1.86), encoded by CP136423_1_2054.
- H+ + NADH + (2E)-Decenoyl-[acp] => NAD + Decanoyl-ACP in the cytosol. Decanoyl-[acyl-carrier protein]:malonyl-CoA C-acyltransferase(decarboxylating, oxoacyl- and enoyl-reducing) (EC 1.3.1.9), encoded by CP136423_1_1333.
- H+ + Decanoyl-ACP + Malonyl-acyl-carrierprotein- => CO2 + 3-oxododecanoyl-acp + ACP in the cytosol. Decanoyl-[acyl-carrier protein]:malonyl-[acyl-carrier-protein] C-acyltransferase (decarboxylating) (EC 2.3.1.179, 2.3.1.41), encoded by CP136423_1_1289 or CP136423_1_2053 or CP136423_1_2054.
- NADP + D-3-Hydroxydodecanoyl-[acp] <=> H+ + NADPH + 3-oxododecanoyl-acp in the cytosol. (3R)-3-Hydroxydodecanoyl-[acyl-carrier-protein]:NADP+ oxidoreductase (EC 1.1.1.100), encoded by CP136423_1_2054.
- H+ + Myristoyl-ACP + Malonyl-acyl-carrierprotein- => CO2 + 3-oxohexadecanoyl-acp + ACP in the cytosol. Tetradecanoyl-[acyl-carrier protein]:malonyl-[acyl-carrier-protein] C-acyltransferase (decarboxylating) (EC 2.3.1.179, 2.3.1.41), encoded by CP136423_1_1289 or CP136423_1_2053 or CP136423_1_2054.
- NADP + R-3-hydroxypalmitoyl-acyl-carrierprotein- <=> H+ + NADPH + 3-oxohexadecanoyl-acp in the cytosol. (3R)-3-Hydroxypalmitoyl-[acyl-carrier-protein]:NADP+ oxidoreductase (EC 1.1.1.100), encoded by CP136423_1_2054.
- H+ + Butyryl-ACP + Malonyl-acyl-carrierprotein- => CO2 + 3-Oxohexanoyl-[acp] + ACP in the cytosol. butyryl-[acyl-carrier protein]:malonyl-[acyl-carrier-protein] C-acyltransferase (decarboxylating) (EC 2.3.1.179, 2.3.1.41), encoded by CP136423_1_1289 or CP136423_1_2053 or CP136423_1_2054.
- NADP + D-3-Hydroxyhexanoyl-[acp] <=> H+ + NADPH + 3-Oxohexanoyl-[acp] in the cytosol. (3R)-3-Hydroxyhexanoyl-[acyl-carrier-protein]:NADP+ oxidoreductase (EC 1.1.1.100), encoded by CP136423_1_2054.
- H+ + Hexanoyl-ACP + Malonyl-acyl-carrierprotein- => CO2 + 3-oxooctanoyl-acp + ACP in the cytosol. hexanoyl-[acyl-carrier protein]:malonyl-[acyl-carrier-protein] C-acyltransferase (decarboxylating) (EC 2.3.1.179, 2.3.1.41), encoded by CP136423_1_1289 or CP136423_1_2053 or CP136423_1_2054.
- NADP + (R)-3-Hydroxyoctanoyl-[acyl-carrier protein] <=> H+ + NADPH + 3-oxooctanoyl-acp in the cytosol. (3R)-3-Hydroxyoctanoyl-[acyl-carrier-protein]:NADP+ oxidoreductase (EC 1.1.1.100), encoded by CP136423_1_2054.
- H+ + Malonyl-acyl-carrierprotein- + cis-dec-3-enoyl-[acyl-carrier protein] => CO2 + ACP + 3-oxo-cis-dodec-5-enoyl-[acyl-carrier protein] in the cytosol. 3-oxoacyl-[acyl-carrier-protein] synthase (n-C12:1) (EC 2.3.1.179, 2.3.1.41), encoded by CP136423_1_2053.
- H+ + NADPH + 3-oxo-cis-dodec-5-enoyl-[acyl-carrier protein] <=> NADP + (R)-3-hydroxy-cis-dodec-5-enoyl-[acyl-carrier protein] in the cytosol. 3-oxoacyl-[acyl-carrier-protein] reductase (n-C12:1) (EC 1.1.1.100), encoded by CP136423_1_2054.
- (R)-3-hydroxy-cis-dodec-5-enoyl-[acyl-carrier protein] => H2O + trans-3-cis-5-dodecenoyl-[acyl-carrier protein] in the cytosol. 3-hydroxyacyl-[acyl-carrier-protein] dehydratase (n-C12:1) (EC 4.2.1.59), no gene assigned.
- H+ + NADH + trans-3-cis-5-dodecenoyl-[acyl-carrier protein] <=> NAD + cis-dodec-5-enoyl-[acyl-carrier protein] in the cytosol. enoyl-[acyl-carrier-protein] reductase (NADH) (n-C12:1) (EC 1.3.1.9), encoded by CP136423_1_1333.
- H+ + Malonyl-acyl-carrierprotein- + cis-dodec-5-enoyl-[acyl-carrier protein] => CO2 + ACP + 3-oxo-cis-myristol-7-eoyl-[acyl-carrier protein] in the cytosol. 3-oxoacyl-[acyl-carrier-protein] synthase (n-C14:1) (EC 2.3.1.179, 2.3.1.41), encoded by CP136423_1_2053.
- H+ + NADPH + 3-oxo-cis-myristol-7-eoyl-[acyl-carrier protein] <=> NADP + (R)-3-hydroxy-cis-myristol-7-eoyl-[acyl-carrier protein] in the cytosol. 3-oxoacyl-[acyl-carrier-protein] reductase (n-C14:1) (EC 1.1.1.100), encoded by CP136423_1_2054.
- (R)-3-hydroxy-cis-myristol-7-eoyl-[acyl-carrier protein] => H2O + trans-3-cis-7-myristoleoyl-[acyl-carrier protein] in the cytosol. 3-hydroxyacyl-[acyl-carrier-protein] dehydratase (n-C14:1) (EC 4.2.1.59), no gene assigned.
- H+ + NADH + trans-3-cis-7-myristoleoyl-[acyl-carrier protein] <=> NAD + Tetradecenoyl-ACP in the cytosol. enoyl-[acyl-carrier-protein] reductase (NADH) (n-C14:1) (EC 1.3.1.9), encoded by CP136423_1_1333.
- H+ + Malonyl-acyl-carrierprotein- + Tetradecenoyl-ACP => CO2 + ACP + 3-oxo-cis-palm-9-eoyl-[acyl-carrier protein] in the cytosol. 3-oxoacyl-[acyl-carrier-protein] synthase (n-C16:1) (EC 2.3.1.179, 2.3.1.41), encoded by CP136423_1_2053.
- H+ + NADPH + 3-oxo-cis-palm-9-eoyl-[acyl-carrier protein] <=> NADP + (R)-3-hydroxy-cis-palm-9-eoyl-[acyl-carrier protein] in the cytosol. 3-oxoacyl-[acyl-carrier-protein] reductase (n-C16:1) (EC 1.1.1.100), encoded by CP136423_1_2054.
- (R)-3-hydroxy-cis-palm-9-eoyl-[acyl-carrier protein] => H2O + trans-3-cis-9-palmitoleoyl-[acyl-carrier protein] in the cytosol. 3-hydroxyacyl-[acyl-carrier-protein] dehydratase (n-C16:1) (EC 4.2.1.59), no gene assigned.
- H+ + NADH + trans-3-cis-9-palmitoleoyl-[acyl-carrier protein] <=> NAD + Hexadecenoyl-ACP in the cytosol. enoyl-[acyl-carrier-protein] reductase (NADH) (n-C16:1) (EC 1.3.1.9), encoded by CP136423_1_1333.
- H+ + Malonyl-acyl-carrierprotein- + Hexadecenoyl-ACP => CO2 + ACP + 3-oxo-cis-vacc-11-enoyl-[acyl-carrier protein] in the cytosol. 3-oxoacyl-[acyl-carrier-protein] synthase (n-C18:1) (EC 2.3.1.179, 2.3.1.41), encoded by CP136423_1_2053.
- H+ + NADPH + 3-oxo-cis-vacc-11-enoyl-[acyl-carrier protein] <=> NADP + (R)-3-hydroxy-cis-vacc-11-enoyl-[acyl-carrier protein] in the cytosol. 3-oxoacyl-[acyl-carrier-protein] reductase (n-C18:1) (EC 1.1.1.100), encoded by CP136423_1_2054.
- (R)-3-hydroxy-cis-vacc-11-enoyl-[acyl-carrier protein] => H2O + trans-3-cis-11-vacceoyl-[acyl-carrier protein] in the cytosol. 3-hydroxyacyl-[acyl-carrier-protein] dehydratase (n-C18:1) (EC 4.2.1.59), no gene assigned.
- H+ + NADH + trans-3-cis-11-vacceoyl-[acyl-carrier protein] <=> NAD + Octadecenoyl-ACP in the cytosol. enoyl-[acyl-carrier-protein] reductase (NADH) (n-C18:1) (EC 1.3.1.9), encoded by CP136423_1_1333.
- H+ + Malonyl-acyl-carrierprotein- + Palmitoyl-ACP => CO2 + ACP + 3-Oxooctadecanoyl-[acyl-carrier protein] in the cytosol. 3-oxoacyl-[acyl-carrier-protein] synthase (n-C18:0) (EC 2.3.1.179, 2.3.1.41), encoded by CP136423_1_2053.
- H+ + NADPH + 3-Oxooctadecanoyl-[acyl-carrier protein] <=> NADP + R-3-Hydroxyoctadecanoyl-acyl-carrierprotein- in the cytosol. 3-oxoacyl-[acyl-carrier-protein] reductase (n-C18:0) (EC 1.1.1.100), encoded by CP136423_1_2054.
- R-3-Hydroxyoctadecanoyl-acyl-carrierprotein- => H2O + trans-octadec-2-enoyl-[acyl-carrier protein] in the cytosol. 3-hydroxyacyl-[acyl-carrier-protein] dehydratase (n-C18:0) (EC 4.2.1.59), no gene assigned.
- 12 H+ + 8 NADPH + 4 Malonyl-acyl-carrierprotein- + Iso-C6:0 ACP => 4 H2O + 4 CO2 + 8 NADP + 4 ACP + Iso-C14:0 ACP in the cytosol. b-ketoacyl synthetase (Iso-C14:0) (EC 2.3.1.179, 2.3.1.41), encoded by CP136423_1_2053.
- 12 H+ + 8 NADPH + 4 Malonyl-acyl-carrierprotein- + Iso-C7:0 ACP => 4 H2O + 4 CO2 + 8 NADP + 4 ACP + iso-C15:0 ACP in the cytosol. b-ketoacyl synthetase (Iso-C15:0) (EC 2.3.1.179, 2.3.1.41), encoded by CP136423_1_2053.
- 15 H+ + 10 NADPH + 5 Malonyl-acyl-carrierprotein- + Fatty Acid (n-C5:0 ACP) => 5 H2O + 5 CO2 + 10 NADP + 5 ACP + pentadecanoyl-ACP (n-C15:0ACP) in the cytosol. b-ketoacyl synthetase (C15:0) (EC 2.3.1.179, 2.3.1.41), encoded by CP136423_1_2053.
- 15 H+ + 10 NADPH + 5 Malonyl-acyl-carrierprotein- + Iso-C6:0 ACP => 5 H2O + 5 CO2 + 10 NADP + 5 ACP + Iso-C16:0 ACP in the cytosol. b-ketoacyl synthetase (Iso-C16:0) (EC 2.3.1.179, 2.3.1.41), encoded by CP136423_1_2053.
- 18 H+ + 12 NADPH + 6 Malonyl-acyl-carrierprotein- + Fatty Acid (n-C5:0 ACP) => 6 H2O + 6 CO2 + 12 NADP + 6 ACP + heptadecanoyl-ACP (n-C17:0ACP) in the cytosol. b-ketoacyl synthetase (C17:0) (EC 2.3.1.179, 2.3.1.41), encoded by CP136423_1_2053.
- (R)-3-Hydroxybutanoyl-[acyl-carrier protein] => H2O + But-2-enoyl-[acyl-carrier protein] in the cytosol. (3R)-3-Hydroxybutanoyl-[acyl-carrier-protein] hydro-lyase (EC 4.2.1.59), no gene assigned.
- H+ + NADH + But-2-enoyl-[acyl-carrier protein] => NAD + Butyryl-ACP in the cytosol. Butyryl-[acyl-carrier protein]:malonyl-CoA C-acyltransferase(decarboxylating, oxoacyl- and enoyl-reducing) (EC 1.3.1.9), encoded by CP136423_1_1333.
- (R)-3-Hydroxyacyl-[acyl-carrier protein] <=> H2O + But-2-enoyl-[acyl-carrier protein] in the cytosol. 3-hydroxyacyl-[acyl-carrier-protein] dehydratase (n-C4:0) (EC 4.2.1.59), no gene assigned.
- D-3-Hydroxyhexanoyl-[acp] <=> H2O + (2E)-Hexenoyl-[acp] in the cytosol. (3R)-3-Hydroxybutanoyl-[acyl-carrier-protein] hydro-lyase (EC 2.3.1.85, 2.3.1.86), encoded by CP136423_1_2054.
- H+ + NADH + (2E)-Hexenoyl-[acp] => NAD + Hexanoyl-ACP in the cytosol. Hexanoyl-[acyl-carrier protein]:malonyl-CoA C-acyltransferase(decarboxylating, oxoacyl- and enoyl-reducing) (EC 1.3.1.9), encoded by CP136423_1_1333.
- R-3-hydroxypalmitoyl-acyl-carrierprotein- <=> H2O + (2E)-Hexadecenoyl-[acp] in the cytosol. (3R)-3-Hydroxypalmitoyl-[acyl-carrier-protein] hydro-lyase (EC 2.3.1.85, 2.3.1.86), encoded by CP136423_1_2054.
- H+ + NADH + (2E)-Hexadecenoyl-[acp] => NAD + hexadecanoyl-acp in the cytosol. Hexadecanoyl-[acyl-carrier protein]:malonyl-CoA C-acyltransferase(decarboxylating, oxoacyl- and enoyl-reducing) (EC 1.3.1.9), encoded by CP136423_1_1333.
- H+ + NADH + (2E)-Hexadecenoyl-[acp] => NAD + Palmitoyl-ACP in the cytosol. trans hexadecenoyl-[acp] reductase (EC 1.3.1.9), encoded by CP136423_1_1333.
- (R)-3-Hydroxyoctanoyl-[acyl-carrier protein] => H2O + (2E)-Octenoyl-[acp] in the cytosol. (3R)-3-Hydroxybutanoyl-[acyl-carrier-protein] hydro-lyase (EC 2.3.1.85, 2.3.1.86), encoded by CP136423_1_2054.
- H+ + NADH + (2E)-Octenoyl-[acp] => NAD + Octanoyl-ACP in the cytosol. Octanoyl-[acyl-carrier protein]:malonyl-CoA C-acyltransferase(decarboxylating, oxoacyl- and enoyl-reducing) (EC 1.3.1.9), encoded by CP136423_1_1333.
- HMA <=> H2O + (2E)-Tetradecenoyl-[acp] in the cytosol. (3R)-3-Hydroxypalmitoyl-[acyl-carrier-protein] hydro-lyase (EC 2.3.1.85, 2.3.1.86), encoded by CP136423_1_2054.
- H+ + NADH + (2E)-Tetradecenoyl-[acp] => NAD + Myristoyl-ACP in the cytosol. Tetradecanoyl-[acyl-carrier protein]:malonyl-CoA C-acyltransferase(decarboxylating, oxoacyl- and enoyl-reducing) (EC 1.3.1.9), encoded by CP136423_1_1333.
- H+ + NADPH + 4-methyl-3-oxo-hexanoyl-ACP <=> NADP + 4-methyl-3-hydroxy-hexanoyl-ACP in the cytosol. 4-methyl-3-oxo-hexanoyl-ACP:NADP+ oxidoreductase (EC 1.1.1.100), encoded by CP136423_1_2054.
- H+ + NADPH + 6-methyl-3-oxo-octanoyl-ACP <=> NADP + 6-methyl-3-hydroxy-octanoyl-ACP in the cytosol. 6-methyl-3-oxo-octanoyl-ACP:NADP+ oxidoreductase (EC 1.1.1.100), encoded by CP136423_1_2054.
- H+ + NADPH + 8-methyl-3-oxo-decanoyl-ACP <=> NADP + 8-methyl-3-hydroxy-decanoyl-ACP in the cytosol. 8-methyl-3-oxo-decanoyl-ACP:NADP+ oxidoreductase (EC 1.1.1.100), encoded by CP136423_1_2054.
- H+ + NADPH + 10-methyl-3-oxo-dodecanoyl-ACP <=> NADP + 10-methyl-3-hydroxy-dodecanoyl-ACP in the cytosol. 10-methyl-3-oxo-dodecanoyl-ACP:NADP+ oxidoreductase (EC 1.1.1.100), encoded by CP136423_1_2054.
- H+ + NADPH + 12-methyl-3-oxo-tetra-decanoyl-ACP <=> NADP + 12-methyl-3-hydroxy-tetra-decanoyl-ACP in the cytosol. 12-methyl-3-oxo-tetra-decanoyl-ACP:NADP+ oxidoreductase (EC 1.1.1.100), encoded by CP136423_1_2054.
- H+ + NADPH + 14-methyl-3-oxo-hexa-decanoyl-ACP <=> NADP + 14-methyl-3-hydroxy-hexa-decanoyl-ACP in the cytosol. 14-methyl-3-oxo-hexa-decanoyl-ACP:NADP+ oxidoreductase (EC 1.1.1.100), encoded by CP136423_1_2054.
- H+ + NADPH + 5-methyl-3-oxo-hexanoyl-ACP <=> NADP + 5-methyl-3-hydroxy-hexanoyl-ACP in the cytosol. 5-methyl-3-oxo-hexanoyl-ACP:NADP+ oxidoreductase (EC 1.1.1.100), encoded by CP136423_1_2054.
- H+ + NADPH + 7-methyl-3-oxo-octanoyl-ACP <=> NADP + 7-methyl-3-hydroxy-octanoyl-ACP in the cytosol. 7-methyl-3-oxo-octanoyl-ACP:NADP+ oxidoreductase (EC 1.1.1.100), encoded by CP136423_1_2054.
- H+ + NADPH + 9-methyl-3-oxo-decanoyl-ACP <=> NADP + 9-methyl-3-hydroxy-decanoyl-ACP in the cytosol. 9-methyl-3-oxo-decanoyl-ACP:NADP+ oxidoreductase (EC 1.1.1.100), encoded by CP136423_1_2054.
- H+ + NADPH + 11-methyl-3-oxo-dodecanoyl-ACP <=> NADP + 11-methyl-3-hydroxy-dodecanoyl-ACP in the cytosol. 11-methyl-3-oxo-dodecanoyl-ACP:NADP+ oxidoreductase (EC 1.1.1.100), encoded by CP136423_1_2054.
- H+ + NADPH + 13-methyl-3-oxo-tetra-decanoyl-ACP <=> NADP + 13-methyl-3-hydroxy-tetra-decanoyl-ACP in the cytosol. 13-methyl-3-oxo-tetra-decanoyl-ACP:NADP+ oxidoreductase (EC 1.1.1.100), encoded by CP136423_1_2054.
- H+ + NADPH + 15-methyl-3-oxo-hexa-decanoyl-ACP <=> NADP + 15-methyl-3-hydroxy-hexa-decanoyl-ACP in the cytosol. 15-methyl-3-oxo-hexa-decanoyl-ACP:NADP+ oxidoreductase (EC 1.1.1.100), encoded by CP136423_1_2054.
- H+ + NADPH + 4-methyl-3-oxo-pentanoyl-ACP <=> NADP + 4-methyl-3-hydroxy-pentanoyl-ACP in the cytosol. 4-methyl-3-oxo-pentanoyl-ACP:NADP+ oxidoreductase (EC 1.1.1.100), encoded by CP136423_1_2054.
- H+ + NADPH + 6-methyl-3-oxo-heptanoyl-ACP <=> NADP + 6-methyl-3-hydroxy-heptanoyl-ACP in the cytosol. 6-methyl-3-oxo-heptanoyl-ACP:NADP+ oxidoreductase (EC 1.1.1.100), encoded by CP136423_1_2054.
- H+ + NADPH + 8-methyl-3-oxo-nonanoyl-ACP <=> NADP + 8-methyl-3-hydroxy-nonanoyl-ACP in the cytosol. 8-methyl-3-oxo-nonanoyl-ACP:NADP+ oxidoreductase (EC 1.1.1.100), encoded by CP136423_1_2054.
- H+ + NADPH + 10-methyl-3-oxo-undecanoyl-ACP <=> NADP + 10-methyl-3-hydroxy-undecanoyl-ACP in the cytosol. 10-methyl-3-oxo-undecanoyl-ACP:NADP+ oxidoreductase (EC 1.1.1.100), encoded by CP136423_1_2054.
- H+ + NADPH + 12-methyl-3-oxo-tridecanoyl-ACP <=> NADP + 12-methyl-3-hydroxy-tridecanoyl-ACP in the cytosol. 12-methyl-3-oxo-tridecanoyl-ACP:NADP+ oxidoreductase (EC 1.1.1.100), encoded by CP136423_1_2054.
- H+ + NADPH + 14-methyl-3-oxo-pentadecanoyl-ACP <=> NADP + 14-methyl-3-hydroxy-pentadecanoyl-ACP in the cytosol. 14-methyl-3-oxo-pentadecanoyl-ACP:NADP+ oxidoreductase (EC 1.1.1.100), encoded by CP136423_1_2054.
- H+ + NADPH + 3-Oxooctodecanoyl-ACP <=> NADP + 3-Hydroxyoctodecanoyl-ACP in the cytosol. 3-Hydroxyoctodecanoyl-ACP:NADP+ oxidoreductase (EC 1.1.1.100), encoded by CP136423_1_2054.
- H+ + NADH + trans-2,3-Dehydroacyl-[acyl-carrier protein] => NAD + Acyl-[acyl-carrier protein] in the cytosol. acyl-[acyl-carrier-protein]:NAD+ oxidoreductase (EC 1.3.1.9), encoded by CP136423_1_1333.
- S-Adenosyl-L-methionine + Phospholipid olefinic fatty acid => H+ + S-Adenosyl-homocysteine + Phospholipid cyclopropane fatty acid in the cytosol. S-Adenosyl-L-methionine:unsaturated-phospholipid methyltransferase (cyclizing) (EC 2.1.1.79), encoded by CP136423_1_134.
- R-3-hydroxypalmitoyl-acyl-carrierprotein- <=> H2O + 2-Hexadecenoyl-[acyl-carrier protein] in the cytosol. (3R)-3-Hydroxypalmitoyl-[acyl-carrier protein] hydro-lyase (EC 4.2.1.59), no gene assigned.
- H+ + NADH + (2E)-Octadecenoyl-[acp] => NAD + Stearoyl-[acyl-carrier protein] in the cytosol. rxn07579 (EC 1.3.1.9), encoded by CP136423_1_1333.
- 2 S-Adenosyl-L-methionine + phosphatidylethanolamine dihexadec-9enoyl => 3 H+ + 2 S-Adenosyl-homocysteine + cyclopropane phosphatidylethanolamine dihexadec-9,10-cyclo-anoyl in the cytosol. cyclopropane fatty acid synthase (Phosphatidylethanolamine, n-C16:0) (EC 2.1.1.79), encoded by CP136423_1_134.
- 2 S-Adenosyl-L-methionine + Phosphatidylglycerol dihexadec-9-enoyl => 2 H+ + 2 S-Adenosyl-homocysteine + cyclopropane phosphatidylglycerol dihexadec-9,10-cyclo-anoyl in the cytosol. cyclopropane fatty acid synthase (Phosphatidylglycerol, n-C16:0) (EC 2.1.1.79), encoded by CP136423_1_134.
- 2 S-Adenosyl-L-methionine + phosphatidylethanolamine dioctadec-11-enoyl => 3 H+ + 2 S-Adenosyl-homocysteine + cyclopropane phosphatidylethanolamine dioctadec-11,12-cyclo-anoyl in the cytosol. cyclopropane fatty acid synthase (Phosphatidylethanolamine, n-C18:0) (EC 2.1.1.79), encoded by CP136423_1_134.
- 2 S-Adenosyl-L-methionine + Phosphatidylglycerol dioctadec-11-enoyl => 2 H+ + 2 S-Adenosyl-homocysteine + cyclopropane phosphatidylglycerol dioctadec-11,12-cyclo-anoyl in the cytosol. cyclopropane fatty acid synthase (Phosphatidylglycerol, n-C18:0) (EC 2.1.1.79), encoded by CP136423_1_134.
- 4 H+ + ATP + H2CO3 + Butyryl-CoA => Phosphate + ADP + Ethylmalonyl-CoA in the cytosol. butanoyl-CoA:carbon-dioxide ligase (ADP-forming) (EC 6.4.1.3), encoded by CP136423_1_1707.

Subsystem: mycolate biosynthesis